Metabolic pathways - Trichodesmium erythraeum (part 1 of 7)
KEGG pathway ter01100
Organism: Trichodesmium erythraeum (Prokaryotes > Bacteria > Cyanobacteriota > Trichodesmium)
Derived from the reference map by orthology, which does not show that the pathway is active here.
Class: Pathway map

Fatty acid biosynthesis, elongation (module M00083, complete in this genome):
1) Acetyl-[acyl-carrier protein] + Malonyl-[acyl-carrier protein] <=> Acetoacetyl-[acp]. Acetyl-[acyl-carrier protein] + Malonyl-[acyl-carrier protein] <=> Acetoacetyl-[acp] + CO2 + Acyl-carrier protein (R04355, EC 2.3.1.179). Catalysed by 3-oxoacyl-[acyl-carrier-protein] synthase II: Tery_0451, Tery_0510.
2) Acetoacetyl-[acp] <=> (3R)-3-Hydroxybutanoyl-[acyl-carrier protein]. (3R)-3-Hydroxybutanoyl-[acyl-carrier protein] + NADP+ <=> Acetoacetyl-[acp] + NADPH + H+ (R04533, EC 1.1.1.100). Catalysed by 3-oxoacyl-[acyl-carrier protein] reductase: Tery_0696, Tery_3438, Tery_4543.
3) (3R)-3-Hydroxybutanoyl-[acyl-carrier protein] <=> But-2-enoyl-[acyl-carrier protein]. (3R)-3-Hydroxybutanoyl-[acyl-carrier protein] <=> But-2-enoyl-[acyl-carrier protein] + H2O (R04428, EC 4.2.1.59). Catalysed by 3-hydroxyacyl-[acyl-carrier-protein] dehydratase: Tery_3319.
4) But-2-enoyl-[acyl-carrier protein] <=> Butyryl-[acp]. Butyryl-[acp] + NAD+ <=> But-2-enoyl-[acyl-carrier protein] + NADH + H+ (R04429, EC 1.3.1.9). Catalysed by enoyl-[acyl-carrier protein] reductase I: Tery_2024. Alternatively: Butyryl-[acp] + NADP+ <=> But-2-enoyl-[acyl-carrier protein] + NADPH + H+ (R04430, EC 1.3.1.10). Catalysed by enoyl-[acyl-carrier protein] reductase I: Tery_2024.
5) Butyryl-[acp] + Malonyl-[acyl-carrier protein] <=> 3-Oxohexanoyl-[acp]. Butyryl-[acp] + Malonyl-[acyl-carrier protein] <=> 3-Oxohexanoyl-[acp] + CO2 + Acyl-carrier protein (R04952, EC 2.3.1.179). Catalysed by 3-oxoacyl-[acyl-carrier-protein] synthase II: Tery_0451, Tery_0510.
6) 3-Oxohexanoyl-[acp] <=> (3R)-3-Hydroxyhexanoyl-[acyl-carrier protein]. (3R)-3-Hydroxyhexanoyl-[acyl-carrier protein] + NADP+ <=> 3-Oxohexanoyl-[acp] + NADPH + H+ (R04953, EC 1.1.1.100). Catalysed by 3-oxoacyl-[acyl-carrier protein] reductase: Tery_0696, Tery_3438, Tery_4543.
7) (3R)-3-Hydroxyhexanoyl-[acyl-carrier protein] <=> trans-Hex-2-enoyl-[acp]. (3R)-3-Hydroxyhexanoyl-[acyl-carrier protein] <=> trans-Hex-2-enoyl-[acp] + H2O (R04954, EC 4.2.1.59). Catalysed by 3-hydroxyacyl-[acyl-carrier-protein] dehydratase: Tery_3319.
8) trans-Hex-2-enoyl-[acp] <=> Hexanoyl-[acp]. Hexanoyl-[acp] + NAD+ <=> trans-Hex-2-enoyl-[acp] + NADH + H+ (R04955, EC 1.3.1.9). Catalysed by enoyl-[acyl-carrier protein] reductase I: Tery_2024. Alternatively: Hexanoyl-[acp] + NADP+ <=> trans-Hex-2-enoyl-[acp] + NADPH + H+ (R04956, EC 1.3.1.10). Catalysed by enoyl-[acyl-carrier protein] reductase I: Tery_2024.
9) Hexanoyl-[acp] + Malonyl-[acyl-carrier protein] <=> 3-Oxooctanoyl-[acp]. Hexanoyl-[acp] + Malonyl-[acyl-carrier protein] <=> 3-Oxooctanoyl-[acp] + CO2 + Acyl-carrier protein (R04957, EC 2.3.1.179). Catalysed by 3-oxoacyl-[acyl-carrier-protein] synthase II: Tery_0451, Tery_0510.
10) 3-Oxooctanoyl-[acp] <=> (3R)-3-Hydroxyoctanoyl-[acyl-carrier protein]. (3R)-3-Hydroxyoctanoyl-[acyl-carrier protein] + NADP+ <=> 3-Oxooctanoyl-[acp] + NADPH + H+ (R04536, EC 1.1.1.100). Catalysed by 3-oxoacyl-[acyl-carrier protein] reductase: Tery_0696, Tery_3438, Tery_4543.
11) (3R)-3-Hydroxyoctanoyl-[acyl-carrier protein] <=> trans-Oct-2-enoyl-[acp]. (3R)-3-Hydroxyoctanoyl-[acyl-carrier protein] <=> trans-Oct-2-enoyl-[acp] + H2O (R04537, EC 4.2.1.59). Catalysed by 3-hydroxyacyl-[acyl-carrier-protein] dehydratase: Tery_3319.
12) trans-Oct-2-enoyl-[acp] <=> Octanoyl-[acp]. Octanoyl-[acp] + NAD+ <=> trans-Oct-2-enoyl-[acp] + NADH + H+ (R04958, EC 1.3.1.9). Catalysed by enoyl-[acyl-carrier protein] reductase I: Tery_2024. Alternatively: Octanoyl-[acp] + NADP+ <=> trans-Oct-2-enoyl-[acp] + NADPH + H+ (R04959, EC 1.3.1.10). Catalysed by enoyl-[acyl-carrier protein] reductase I: Tery_2024.
13) Octanoyl-[acp] + Malonyl-[acyl-carrier protein] <=> 3-Oxodecanoyl-[acp]. Octanoyl-[acp] + Malonyl-[acyl-carrier protein] <=> 3-Oxodecanoyl-[acp] + CO2 + Acyl-carrier protein (R04960, EC 2.3.1.179). Catalysed by 3-oxoacyl-[acyl-carrier-protein] synthase II: Tery_0451, Tery_0510.
14) 3-Oxodecanoyl-[acp] <=> (3R)-3-Hydroxydecanoyl-[acyl-carrier protein]. (3R)-3-Hydroxydecanoyl-[acyl-carrier protein] + NADP+ <=> 3-Oxodecanoyl-[acp] + NADPH (R04534, EC 1.1.1.100). Catalysed by 3-oxoacyl-[acyl-carrier protein] reductase: Tery_0696, Tery_3438, Tery_4543.
15) (3R)-3-Hydroxydecanoyl-[acyl-carrier protein] <=> trans-Dec-2-enoyl-[acp]. (3R)-3-Hydroxydecanoyl-[acyl-carrier protein] <=> trans-Dec-2-enoyl-[acp] + H2O (R04535, EC 4.2.1.59). Catalysed by 3-hydroxyacyl-[acyl-carrier-protein] dehydratase: Tery_3319.
16) trans-Dec-2-enoyl-[acp] <=> Decanoyl-[acp]. Decanoyl-[acp] + NAD+ <=> trans-Dec-2-enoyl-[acp] + NADH + H+ (R04961, EC 1.3.1.9). Catalysed by enoyl-[acyl-carrier protein] reductase I: Tery_2024. Alternatively: Decanoyl-[acp] + NADP+ <=> trans-Dec-2-enoyl-[acp] + NADPH + H+ (R04962, EC 1.3.1.10). Catalysed by enoyl-[acyl-carrier protein] reductase I: Tery_2024.
17) Decanoyl-[acp] + Malonyl-[acyl-carrier protein] <=> 3-Oxododecanoyl-[acp]. Decanoyl-[acp] + Malonyl-[acyl-carrier protein] <=> 3-Oxododecanoyl-[acp] + CO2 + Acyl-carrier protein (R04963, EC 2.3.1.179). Catalysed by 3-oxoacyl-[acyl-carrier-protein] synthase II: Tery_0451, Tery_0510.
18) 3-Oxododecanoyl-[acp] <=> (3R)-3-Hydroxydodecanoyl-[acyl-carrier protein]. (3R)-3-Hydroxydodecanoyl-[acyl-carrier protein] + NADP+ <=> 3-Oxododecanoyl-[acp] + NADPH + H+ (R04964, EC 1.1.1.100). Catalysed by 3-oxoacyl-[acyl-carrier protein] reductase: Tery_0696, Tery_3438, Tery_4543.
19) (3R)-3-Hydroxydodecanoyl-[acyl-carrier protein] <=> trans-Dodec-2-enoyl-[acp]. (3R)-3-Hydroxydodecanoyl-[acyl-carrier protein] <=> trans-Dodec-2-enoyl-[acp] + H2O (R04965, EC 4.2.1.59). Catalysed by 3-hydroxyacyl-[acyl-carrier-protein] dehydratase: Tery_3319.
20) trans-Dodec-2-enoyl-[acp] <=> Dodecanoyl-[acyl-carrier protein]. Dodecanoyl-[acyl-carrier protein] + NAD+ <=> trans-Dodec-2-enoyl-[acp] + NADH + H+ (R04724, EC 1.3.1.9). Catalysed by enoyl-[acyl-carrier protein] reductase I: Tery_2024. Alternatively: Dodecanoyl-[acyl-carrier protein] + NADP+ <=> trans-Dodec-2-enoyl-[acp] + NADPH + H+ (R04725, EC 1.3.1.10). Catalysed by enoyl-[acyl-carrier protein] reductase I: Tery_2024.
21) Dodecanoyl-[acyl-carrier protein] + Malonyl-[acyl-carrier protein] <=> 3-Oxotetradecanoyl-[acp]. Dodecanoyl-[acyl-carrier protein] + Malonyl-[acyl-carrier protein] <=> 3-Oxotetradecanoyl-[acp] + CO2 + Acyl-carrier protein (R04726, EC 2.3.1.179). Catalysed by 3-oxoacyl-[acyl-carrier-protein] synthase II: Tery_0451, Tery_0510.
22) 3-Oxotetradecanoyl-[acp] <=> (3R)-3-Hydroxytetradecanoyl-[acyl-carrier protein]. (3R)-3-Hydroxytetradecanoyl-[acyl-carrier protein] + NADP+ <=> 3-Oxotetradecanoyl-[acp] + NADPH + H+ (R04566, EC 1.1.1.100). Catalysed by 3-oxoacyl-[acyl-carrier protein] reductase: Tery_0696, Tery_3438, Tery_4543.
23) (3R)-3-Hydroxytetradecanoyl-[acyl-carrier protein] <=> trans-Tetradec-2-enoyl-[acp]. (3R)-3-Hydroxytetradecanoyl-[acyl-carrier protein] <=> trans-Tetradec-2-enoyl-[acp] + H2O (R04568, EC 4.2.1.59). Catalysed by 3-hydroxyacyl-[acyl-carrier-protein] dehydratase: Tery_3319.
24) trans-Tetradec-2-enoyl-[acp] <=> Tetradecanoyl-[acp]. Tetradecanoyl-[acp] + NAD+ <=> trans-Tetradec-2-enoyl-[acp] + NADH + H+ (R04966, EC 1.3.1.9). Catalysed by enoyl-[acyl-carrier protein] reductase I: Tery_2024. Alternatively: Tetradecanoyl-[acp] + NADP+ <=> trans-Tetradec-2-enoyl-[acp] + NADPH + H+ (R04967, EC 1.3.1.10). Catalysed by enoyl-[acyl-carrier protein] reductase I: Tery_2024.
25) Tetradecanoyl-[acp] + Malonyl-[acyl-carrier protein] <=> 3-Oxohexadecanoyl-[acp]. Tetradecanoyl-[acp] + Malonyl-[acyl-carrier protein] <=> 3-Oxohexadecanoyl-[acp] + CO2 + Acyl-carrier protein (R04968, EC 2.3.1.179). Catalysed by 3-oxoacyl-[acyl-carrier-protein] synthase II: Tery_0451, Tery_0510.
26) 3-Oxohexadecanoyl-[acp] <=> (3R)-3-Hydroxypalmitoyl-[acyl-carrier protein]. (3R)-3-Hydroxypalmitoyl-[acyl-carrier protein] + NADP+ <=> 3-Oxohexadecanoyl-[acp] + NADPH + H+ (R04543, EC 1.1.1.100). Catalysed by 3-oxoacyl-[acyl-carrier protein] reductase: Tery_0696, Tery_3438, Tery_4543.
27) (3R)-3-Hydroxypalmitoyl-[acyl-carrier protein] <=> trans-Hexadec-2-enoyl-[acp]. (3R)-3-Hydroxypalmitoyl-[acyl-carrier protein] <=> trans-Hexadec-2-enoyl-[acp] + H2O (R04544, EC 4.2.1.59). Catalysed by 3-hydroxyacyl-[acyl-carrier-protein] dehydratase: Tery_3319.
28) trans-Hexadec-2-enoyl-[acp] <=> Hexadecanoyl-[acp]. Hexadecanoyl-[acp] + NAD+ <=> trans-Hexadec-2-enoyl-[acp] + NADH + H+ (R04969, EC 1.3.1.9). Catalysed by enoyl-[acyl-carrier protein] reductase I: Tery_2024. Alternatively: Hexadecanoyl-[acp] + NADP+ <=> trans-Hexadec-2-enoyl-[acp] + NADPH + H+ (R04970, EC 1.3.1.10). Catalysed by enoyl-[acyl-carrier protein] reductase I: Tery_2024.

Reductive pentose phosphate cycle (Calvin cycle) (module M00165, complete in this genome):
1) CO2 + D-Ribulose 1,5-bisphosphate <=> 3-Phospho-D-glycerate. D-Ribulose 1,5-bisphosphate + CO2 + H2O <=> 2 3-Phospho-D-glycerate (R00024, EC 4.1.1.39). Catalysed by ribulose-bisphosphate carboxylase large chain: Tery_4410; ribulose-bisphosphate carboxylase small chain: Tery_4408.
2) 3-Phospho-D-glycerate <=> 3-Phospho-D-glyceroyl phosphate. ATP + 3-Phospho-D-glycerate <=> ADP + 3-Phospho-D-glyceroyl phosphate (R01512, EC 2.7.2.3). Catalysed by phosphoglycerate kinase: Tery_3376.
3) 3-Phospho-D-glyceroyl phosphate <=> D-Glyceraldehyde 3-phosphate. D-Glyceraldehyde 3-phosphate + Orthophosphate + NAD+ <=> 3-Phospho-D-glyceroyl phosphate + NADH + H+ (R01061, EC 1.2.1.12, 1.2.1.59). Catalysed by glyceraldehyde 3-phosphate dehydrogenase (phosphorylating): Tery_2881; glyceraldehyde-3-phosphate dehydrogenase (NAD(P)+) (phosphorylating): Tery_4030. Alternatively: D-Glyceraldehyde 3-phosphate + Orthophosphate + NADP+ <=> 3-Phospho-D-glyceroyl phosphate + NADPH + H+ (R01063, EC 1.2.1.59). Catalysed by glyceraldehyde-3-phosphate dehydrogenase (NAD(P)+) (phosphorylating): Tery_4030.
4) D-Glyceraldehyde 3-phosphate <=> Glycerone phosphate (R01015, EC 5.3.1.1). Catalysed by triosephosphate isomerase (TIM): Tery_1380.
5) D-Glyceraldehyde 3-phosphate + Glycerone phosphate <=> D-Fructose 1,6-bisphosphate. D-Fructose 1,6-bisphosphate <=> Glycerone phosphate + D-Glyceraldehyde 3-phosphate (R01068, EC 4.1.2.13). Catalysed by fructose-bisphosphate aldolase, class I: Tery_1687; fructose-bisphosphate aldolase, class II: Tery_4099.
6) D-Fructose 1,6-bisphosphate <=> D-Fructose 6-phosphate. D-Fructose 1,6-bisphosphate + H2O <=> D-Fructose 6-phosphate + Orthophosphate (R00762, EC 3.1.3.11). Catalysed by fructose-1,6-bisphosphatase I: Tery_0682; fructose-1,6-bisphosphatase II / sedoheptulose-1,7-bisphosphatase: Tery_0948.
7) D-Fructose 6-phosphate + D-Glyceraldehyde 3-phosphate <=> D-Erythrose 4-phosphate + D-Xylulose 5-phosphate (R01067, EC 2.2.1.1). Catalysed by transketolase: Tery_0450.
8) D-Erythrose 4-phosphate + Glycerone phosphate <=> Sedoheptulose 1,7-bisphosphate. Sedoheptulose 1,7-bisphosphate <=> Glycerone phosphate + D-Erythrose 4-phosphate (R01829, EC 4.1.2.13). Catalysed by fructose-bisphosphate aldolase, class I: Tery_1687; fructose-bisphosphate aldolase, class II: Tery_4099.
9) From the product of step 7: D-Erythrose 4-phosphate + D-Fructose 6-phosphate <=> Sedoheptulose 7-phosphate + D-Glyceraldehyde 3-phosphate. Sedoheptulose 7-phosphate + D-Glyceraldehyde 3-phosphate <=> D-Erythrose 4-phosphate + D-Fructose 6-phosphate (R08575, EC 2.2.1.2). Catalysed by transaldolase: Tery_0283, Tery_0519, Tery_0683.
10) From the product of step 8: Sedoheptulose 1,7-bisphosphate <=> Sedoheptulose 7-phosphate. Sedoheptulose 1,7-bisphosphate + H2O <=> Sedoheptulose 7-phosphate + Orthophosphate (R01845, EC 3.1.3.11, 3.1.3.37). Catalysed by fructose-1,6-bisphosphatase II / sedoheptulose-1,7-bisphosphatase: Tery_0948.
11) Sedoheptulose 7-phosphate + D-Glyceraldehyde 3-phosphate <=> D-Ribose 5-phosphate + D-Xylulose 5-phosphate (R01641, EC 2.2.1.1). Catalysed by transketolase: Tery_0450.
12) D-Ribose 5-phosphate <=> D-Ribulose 5-phosphate (R01056, EC 5.3.1.6). Catalysed by ribose 5-phosphate isomerase A: Tery_2528.
13) From the product of step 11: D-Xylulose 5-phosphate <=> D-Ribulose 5-phosphate. D-Ribulose 5-phosphate <=> D-Xylulose 5-phosphate (R01529, EC 5.1.3.1). Catalysed by ribulose-phosphate 3-epimerase: Tery_2606.
14) D-Ribulose 5-phosphate <=> D-Ribulose 1,5-bisphosphate. ATP + D-Ribulose 5-phosphate <=> ADP + D-Ribulose 1,5-bisphosphate (R01523, EC 2.7.1.19). Catalysed by phosphoribulokinase: Tery_1845, Tery_3654.

Tocopherol/tocotorienol biosynthesis, homogentisate + phytyl/geranylgeranyl-PP => tocopherol/tocotorienol (module M00112, complete in this genome):
1) Phytyl diphosphate + Homogentisate <=> 2-Methyl-6-phytylquinol. Phytyl diphosphate + Homogentisate <=> 2-Methyl-6-phytylquinol + Diphosphate + CO2 (R07500, EC 2.5.1.115). Catalysed by homogentisate phytyltransferase / homogentisate geranylgeranyltransferase: Tery_3881.
2) 2-Methyl-6-phytylquinol <=> 2,3-Dimethyl-5-phytylquinol. 2-Methyl-6-phytylquinol + S-Adenosyl-L-methionine <=> 2,3-Dimethyl-5-phytylquinol + S-Adenosyl-L-homocysteine (R07501, EC 2.1.1.295). Catalysed by MPBQ/MSBQ methyltransferase: Tery_2173.
3) 2,3-Dimethyl-5-phytylquinol <=> gamma-Tocopherol (R07502, EC 5.5.1.24). Catalysed by tocopherol cyclase: Tery_1802.
4) gamma-Tocopherol <=> alpha-Tocopherol. S-Adenosyl-L-methionine + gamma-Tocopherol <=> S-Adenosyl-L-homocysteine + alpha-Tocopherol (R07236, EC 2.1.1.95). Catalysed by tocopherol O-methyltransferase: Tery_3884.
5) From the product of step 1: 2-Methyl-6-phytylquinol <=> delta-Tocopherol (R07503, EC 5.5.1.24). Catalysed by tocopherol cyclase: Tery_1802.
6) delta-Tocopherol <=> beta-Tocopherol. delta-Tocopherol + S-Adenosyl-L-methionine <=> beta-Tocopherol + S-Adenosyl-L-homocysteine (R07504, EC 2.1.1.95). Catalysed by tocopherol O-methyltransferase: Tery_3884.
7) From the substrate of step 1: Geranylgeranyl diphosphate + Homogentisate <=> 6-Geranylgeranyl-2-methylbenzene-1,4-diol. Geranylgeranyl diphosphate + Homogentisate <=> Diphosphate + 6-Geranylgeranyl-2-methylbenzene-1,4-diol + CO2 (R10708, EC 2.5.1.116). Catalysed by homogentisate phytyltransferase / homogentisate geranylgeranyltransferase: Tery_3881.
8) 6-Geranylgeranyl-2-methylbenzene-1,4-diol <=> 6-Geranylgeranyl-2,3-dimethylbenzene-1,4-diol. S-Adenosyl-L-methionine + 6-Geranylgeranyl-2-methylbenzene-1,4-diol <=> S-Adenosyl-L-homocysteine + 6-Geranylgeranyl-2,3-dimethylbenzene-1,4-diol (R10710, EC 2.1.1.295). Catalysed by MPBQ/MSBQ methyltransferase: Tery_2173.
9) 6-Geranylgeranyl-2,3-dimethylbenzene-1,4-diol <=> gamma-Tocotrienol. gamma-Tocotrienol <=> 6-Geranylgeranyl-2,3-dimethylbenzene-1,4-diol (R10624, EC 5.5.1.24). Catalysed by tocopherol cyclase: Tery_1802.
10) gamma-Tocotrienol <=> alpha-Tocotrienol. S-Adenosyl-L-methionine + gamma-Tocotrienol <=> S-Adenosyl-L-homocysteine + alpha-Tocotrienol (R10491, EC 2.1.1.95). Catalysed by tocopherol O-methyltransferase: Tery_3884.
11) From the product of step 7: 6-Geranylgeranyl-2-methylbenzene-1,4-diol <=> delta-Tocotrienol. delta-Tocotrienol <=> 6-Geranylgeranyl-2-methylbenzene-1,4-diol (R10623, EC 5.5.1.24). Catalysed by tocopherol cyclase: Tery_1802.
12) delta-Tocotrienol <=> beta-Tocotrienol. S-Adenosyl-L-methionine + delta-Tocotrienol <=> S-Adenosyl-L-homocysteine + beta-Tocotrienol (R10492, EC 2.1.1.95). Catalysed by tocopherol O-methyltransferase: Tery_3884.

Pentose phosphate pathway (Pentose phosphate cycle) (module M00004, complete in this genome):
1) beta-D-Glucose 6-phosphate <=> D-Glucono-1,5-lactone 6-phosphate. beta-D-Glucose 6-phosphate + NADP+ <=> D-Glucono-1,5-lactone 6-phosphate + NADPH + H+ (R02736, EC 1.1.1.363, 1.1.1.49). Catalysed by glucose-6-phosphate 1-dehydrogenase: Tery_0684. Alternatively: beta-D-Glucose 6-phosphate + NAD+ <=> D-Glucono-1,5-lactone 6-phosphate + NADH + H+ (R10907, EC 1.1.1.363). Catalysed by glucose-6-phosphate 1-dehydrogenase: Tery_0684.
2) D-Glucono-1,5-lactone 6-phosphate <=> 6-Phospho-D-gluconate. D-Glucono-1,5-lactone 6-phosphate + H2O <=> 6-Phospho-D-gluconate (R02035, EC 3.1.1.31). Catalysed by 6-phosphogluconolactonase: Tery_0535.
3) 6-Phospho-D-gluconate <=> D-Ribulose 5-phosphate. 6-Phospho-D-gluconate + NADP+ <=> D-Ribulose 5-phosphate + CO2 + NADPH + H+ (R01528, EC 1.1.1.44). Catalysed by 6-phosphogluconate dehydrogenase: Tery_1834. Alternatively: 6-Phospho-D-gluconate + NAD+ <=> D-Ribulose 5-phosphate + CO2 + NADH + H+ (R10221, EC 1.1.1.343). Catalysed by 6-phosphogluconate dehydrogenase: Tery_1834.
4) D-Ribulose 5-phosphate <=> D-Xylulose 5-phosphate. Reaction R01529 (Tery_2606), as in step 13 of module M00165.
5) From the product of step 3: D-Ribulose 5-phosphate <=> D-Ribose 5-phosphate. Reaction R01056 (Tery_2528), as in step 12 of module M00165.
6) D-Ribose 5-phosphate + D-Xylulose 5-phosphate <=> Sedoheptulose 7-phosphate + D-Glyceraldehyde 3-phosphate. Reaction R01641 (Tery_0450), as in step 11 of module M00165.
7) Sedoheptulose 7-phosphate + D-Glyceraldehyde 3-phosphate <=> D-Erythrose 4-phosphate + D-Fructose 6-phosphate. Reaction R08575 (Tery_0283, Tery_0519, Tery_0683), as in step 9 of module M00165.
8) D-Erythrose 4-phosphate + D-Xylulose 5-phosphate <=> D-Fructose 6-phosphate + D-Glyceraldehyde 3-phosphate. Reaction R01067 (Tery_0450), as in step 7 of module M00165.
9) D-Fructose 6-phosphate <=> alpha-D-Glucose 6-phosphate. alpha-D-Glucose 6-phosphate <=> D-Fructose 6-phosphate (R13199, EC 5.3.1.9). Catalysed by glucose-6-phosphate isomerase: Tery_4024.
10) alpha-D-Glucose 6-phosphate <=> beta-D-Glucose 6-phosphate (R02739, EC 5.3.1.9). Catalysed by glucose-6-phosphate isomerase: Tery_4024.

Valine/isoleucine biosynthesis, pyruvate => valine / 2-oxobutanoate => isoleucine (module M00019, complete in this genome):
1) Pyruvate <=> (S)-2-Acetolactate. (S)-2-Acetolactate + CO2 <=> 2 Pyruvate (R00226, EC 2.2.1.6). Catalysed by acetolactate synthase I/II/III large subunit: Tery_1928, Tery_2843; acetolactate synthase I/III small subunit: Tery_1850.
2) (S)-2-Acetolactate <=> 3-Hydroxy-3-methyl-2-oxobutanoic acid (R05071, EC 1.1.1.86). Catalysed by ketol-acid reductoisomerase: Tery_4335.
3) 3-Hydroxy-3-methyl-2-oxobutanoic acid => (R)-2,3-Dihydroxy-3-methylbutanoate. (R)-2,3-Dihydroxy-3-methylbutanoate + NADP+ <=> 3-Hydroxy-3-methyl-2-oxobutanoic acid + NADPH + H+ (R04440, EC 1.1.1.86). Catalysed by ketol-acid reductoisomerase: Tery_4335.
- Alternative to steps 2-3: (S)-2-Acetolactate => (R)-2,3-Dihydroxy-3-methylbutanoate. (R)-2,3-Dihydroxy-3-methylbutanoate + NADP+ <=> (S)-2-Acetolactate + NADPH + H+ (R04439, EC 1.1.1.86). Catalysed by ketol-acid reductoisomerase: Tery_4335.
4) (R)-2,3-Dihydroxy-3-methylbutanoate <=> 3-Methyl-2-oxobutanoic acid. (R)-2,3-Dihydroxy-3-methylbutanoate <=> 3-Methyl-2-oxobutanoic acid + H2O (R04441, EC 4.2.1.9). Catalysed by dihydroxy-acid dehydratase: Tery_0019.
5) 3-Methyl-2-oxobutanoic acid <=> L-Valine. L-Valine + 2-Oxoglutarate <=> 3-Methyl-2-oxobutanoic acid + L-Glutamate (R01214, EC 2.6.1.42). Catalysed by branched-chain amino acid aminotransferase: Tery_0889.
6) New starting compound: 2-Oxobutanoate <=> (S)-2-Aceto-2-hydroxybutanoate. Pyruvate + 2-Oxobutanoate <=> (S)-2-Aceto-2-hydroxybutanoate + CO2 (R08648, EC 2.2.1.6). Catalysed by acetolactate synthase I/II/III large subunit: Tery_1928, Tery_2843; acetolactate synthase I/III small subunit: Tery_1850.
7) (S)-2-Aceto-2-hydroxybutanoate <=> (R)-3-Hydroxy-3-methyl-2-oxopentanoate (R05069, EC 1.1.1.86). Catalysed by ketol-acid reductoisomerase: Tery_4335.
8) (R)-3-Hydroxy-3-methyl-2-oxopentanoate => (R)-2,3-Dihydroxy-3-methylpentanoate. (R)-2,3-Dihydroxy-3-methylpentanoate + NADP+ <=> (R)-3-Hydroxy-3-methyl-2-oxopentanoate + NADPH + H+ (R05068, EC 1.1.1.86). Catalysed by ketol-acid reductoisomerase: Tery_4335.
9) (R)-2,3-Dihydroxy-3-methylpentanoate <=> (S)-3-Methyl-2-oxopentanoic acid. (R)-2,3-Dihydroxy-3-methylpentanoate <=> (S)-3-Methyl-2-oxopentanoic acid + H2O (R05070, EC 4.2.1.9). Catalysed by dihydroxy-acid dehydratase: Tery_0019.
10) (S)-3-Methyl-2-oxopentanoic acid <=> L-Isoleucine. L-Isoleucine + 2-Oxoglutarate <=> (S)-3-Methyl-2-oxopentanoic acid + L-Glutamate (R02199, EC 2.6.1.42). Catalysed by branched-chain amino acid aminotransferase: Tery_0889.

De novo purine biosynthesis, PRPP + glutamine => IMP (module M00048, complete in this genome):
1) 5-Phospho-alpha-D-ribose 1-diphosphate + L-Glutamine <=> 5-Phosphoribosylamine. 5-Phosphoribosylamine + Diphosphate + L-Glutamate <=> L-Glutamine + 5-Phospho-alpha-D-ribose 1-diphosphate + H2O (R01072, EC 2.4.2.14). Catalysed by amidophosphoribosyltransferase: Tery_3699.
2) 5-Phosphoribosylamine <=> 5'-Phosphoribosylglycinamide. ATP + 5-Phosphoribosylamine + Glycine <=> ADP + Orthophosphate + 5'-Phosphoribosylglycinamide (R04144, EC 6.3.4.13). Catalysed by phosphoribosylamine---glycine ligase: Tery_1471.
3) 5'-Phosphoribosylglycinamide <=> 5'-Phosphoribosyl-N-formylglycinamide. 10-Formyltetrahydrofolate + 5'-Phosphoribosylglycinamide <=> Tetrahydrofolate + 5'-Phosphoribosyl-N-formylglycinamide (R04325, EC 2.1.2.2). Catalysed by phosphoribosylglycinamide formyltransferase 1: Tery_4633.
4) 5'-Phosphoribosyl-N-formylglycinamide <=> 2-(Formamido)-N1-(5'-phosphoribosyl)acetamidine. ATP + 5'-Phosphoribosyl-N-formylglycinamide + L-Glutamine + H2O <=> ADP + Orthophosphate + 2-(Formamido)-N1-(5'-phosphoribosyl)acetamidine + L-Glutamate (R04463, EC 6.3.5.3). Catalysed by phosphoribosylformylglycinamidine synthase subunit PurS: Tery_1954; phosphoribosylformylglycinamidine synthase subunit PurQ / glutaminase: Tery_1955; phosphoribosylformylglycinamidine synthase subunit PurL: Tery_2596.
5) 2-(Formamido)-N1-(5'-phosphoribosyl)acetamidine <=> Aminoimidazole ribotide. ATP + 2-(Formamido)-N1-(5'-phosphoribosyl)acetamidine <=> ADP + Orthophosphate + Aminoimidazole ribotide (R04208, EC 6.3.3.1). Catalysed by phosphoribosylformylglycinamidine cyclo-ligase: Tery_2801.
6) Aminoimidazole ribotide <=> 5-Carboxyamino-1-(5-phospho-D-ribosyl)imidazole. ATP + Aminoimidazole ribotide + HCO3- <=> ADP + Orthophosphate + 5-Carboxyamino-1-(5-phospho-D-ribosyl)imidazole (R07404, EC 6.3.4.18). Catalysed by 5-(carboxyamino)imidazole ribonucleotide synthase: Tery_1473.
7) 5-Carboxyamino-1-(5-phospho-D-ribosyl)imidazole <=> 1-(5-Phospho-D-ribosyl)-5-amino-4-imidazolecarboxylate (R07405, EC 5.4.99.18). Catalysed by 5-(carboxyamino)imidazole ribonucleotide mutase: Tery_4476.
8) 1-(5-Phospho-D-ribosyl)-5-amino-4-imidazolecarboxylate <=> 1-(5'-Phosphoribosyl)-5-amino-4-(N-succinocarboxamide)-imidazole. ATP + 1-(5-Phospho-D-ribosyl)-5-amino-4-imidazolecarboxylate + L-Aspartate <=> ADP + Orthophosphate + 1-(5'-Phosphoribosyl)-5-amino-4-(N-succinocarboxamide)-imidazole (R04591, EC 6.3.2.6). Catalysed by phosphoribosylaminoimidazole-succinocarboxamide synthase: Tery_4655.
9) 1-(5'-Phosphoribosyl)-5-amino-4-(N-succinocarboxamide)-imidazole <=> 1-(5'-Phosphoribosyl)-5-amino-4-imidazolecarboxamide. 1-(5'-Phosphoribosyl)-5-amino-4-(N-succinocarboxamide)-imidazole <=> Fumarate + 1-(5'-Phosphoribosyl)-5-amino-4-imidazolecarboxamide (R04559, EC 4.3.2.2). Catalysed by adenylosuccinate lyase: Tery_4169.
10) 1-(5'-Phosphoribosyl)-5-amino-4-imidazolecarboxamide <=> 1-(5'-Phosphoribosyl)-5-formamido-4-imidazolecarboxamide. 10-Formyltetrahydrofolate + 1-(5'-Phosphoribosyl)-5-amino-4-imidazolecarboxamide <=> Tetrahydrofolate + 1-(5'-Phosphoribosyl)-5-formamido-4-imidazolecarboxamide (R04560, EC 2.1.2.3). Catalysed by phosphoribosylaminoimidazolecarboxamide formyltransferase / IMP cyclohydrolase: Tery_1128.
11) 1-(5'-Phosphoribosyl)-5-formamido-4-imidazolecarboxamide <=> IMP. IMP + H2O <=> 1-(5'-Phosphoribosyl)-5-formamido-4-imidazolecarboxamide (R01127, EC 3.5.4.10). Catalysed by phosphoribosylaminoimidazolecarboxamide formyltransferase / IMP cyclohydrolase: Tery_1128.

Lycopene biosynthesis, geranylgeranyl-PP => lycopene (module M00097, complete in this genome):
1) Geranylgeranyl diphosphate <=> Prephytoene diphosphate. 2 Geranylgeranyl diphosphate <=> Diphosphate + Prephytoene diphosphate (R02065, EC 2.5.1.32). Catalysed by 15-cis-phytoene synthase: Tery_4010.
2) Prephytoene diphosphate <=> 15-cis-Phytoene. Prephytoene diphosphate <=> Diphosphate + 15-cis-Phytoene (R04218, EC 2.5.1.32). Catalysed by 15-cis-phytoene synthase: Tery_4010.
3) 15-cis-Phytoene <=> 15,9'-dicis-Phytofluene. 15-cis-Phytoene + Plastoquinone <=> 15,9'-dicis-Phytofluene + Plastoquinol (R09653, EC 1.3.5.5). Catalysed by 15-cis-phytoene desaturase: Tery_4011.
4) 15,9'-dicis-Phytofluene <=> 9,15,9'-tricis-zeta-Carotene. 15,9'-dicis-Phytofluene + Plastoquinone <=> 9,15,9'-tricis-zeta-Carotene + Plastoquinol (R09654, EC 1.3.5.5). Catalysed by 15-cis-phytoene desaturase: Tery_4011.
5) 9,15,9'-tricis-zeta-Carotene <=> 9,9'-dicis-zeta-Carotene (R09655, EC 5.2.1.12). Catalysed by zeta-carotene isomerase: Tery_2010.
6) 9,9'-dicis-zeta-Carotene <=> 7,9,9'-tricis-Neurosporene. 9,9'-dicis-zeta-Carotene + Quinone <=> 7,9,9'-tricis-Neurosporene + Hydroquinone (R09656, EC 1.3.5.6). Catalysed by zeta-carotene desaturase: Tery_3954.
7) 7,9,9'-tricis-Neurosporene <=> 7,9,7',9'-tetracis-Lycopene. 7,9,9'-tricis-Neurosporene + Quinone <=> 7,9,7',9'-tetracis-Lycopene + Hydroquinone (R09658, EC 1.3.5.6). Catalysed by zeta-carotene desaturase: Tery_3954.
8) 7,9,7',9'-tetracis-Lycopene <=> Lycopene (R07512, EC 5.2.1.13). Catalysed by prolycopene isomerase: Tery_2192.
9) From the product of step 2: 15-cis-Phytoene <=> all-trans-Phytofluene. Reaction R09692. No gene is listed for this step.
10) all-trans-Phytofluene <=> all-trans-zeta-Carotene. all-trans-Phytofluene + Acceptor <=> all-trans-zeta-Carotene + Reduced acceptor (R04787, EC 1.3.5.5). Catalysed by 15-cis-phytoene desaturase: Tery_4011.
11) all-trans-zeta-Carotene <=> all-trans-Neurosporene. all-trans-zeta-Carotene + Reduced acceptor + Oxygen <=> all-trans-Neurosporene + 2 H2O + Acceptor (R04798, EC 1.3.5.6). Catalysed by zeta-carotene desaturase: Tery_3954.
12) all-trans-Neurosporene <=> Lycopene. all-trans-Neurosporene + Reduced acceptor + Oxygen <=> Lycopene + Acceptor + 2 H2O (R04800, EC 1.3.5.6). Catalysed by zeta-carotene desaturase: Tery_3954.

Heme biosynthesis, plants and bacteria, glutamate => heme (module M00121, complete in this genome):
1) L-Glutamate <=> L-Glutamyl-tRNA(Glu). tRNA(Glu) + L-Glutamate + ATP <=> L-Glutamyl-tRNA(Glu) + Diphosphate + AMP (R05578, EC 6.1.1.17). Catalysed by glutamyl-tRNA synthetase: Tery_0188.
2) L-Glutamyl-tRNA(Glu) <=> (S)-4-Amino-5-oxopentanoate. L-Glutamyl-tRNA(Glu) + NADPH + H+ <=> (S)-4-Amino-5-oxopentanoate + tRNA(Glu) + NADP+ (R04109, EC 1.2.1.70). Catalysed by glutamyl-tRNA reductase: Tery_0949.
3) (S)-4-Amino-5-oxopentanoate <=> 5-Aminolevulinate. 5-Aminolevulinate <=> (S)-4-Amino-5-oxopentanoate (R02272, EC 5.4.3.8). Catalysed by glutamate-1-semialdehyde 2,1-aminomutase: Tery_2741.
4) 5-Aminolevulinate <=> Porphobilinogen. 2 5-Aminolevulinate <=> Porphobilinogen + 2 H2O (R00036, EC 4.2.1.24). Catalysed by porphobilinogen synthase: Tery_4608.
5) Porphobilinogen <=> Hydroxymethylbilane. 4 Porphobilinogen + H2O <=> Hydroxymethylbilane + 4 Ammonia (R00084, EC 2.5.1.61). Catalysed by hydroxymethylbilane synthase: Tery_4621.
6) Hydroxymethylbilane <=> Uroporphyrinogen III. Hydroxymethylbilane <=> Uroporphyrinogen III + H2O (R03165, EC 4.2.1.75). Catalysed by uroporphyrinogen III methyltransferase / synthase: Tery_3325.
7) Uroporphyrinogen III <=> Coproporphyrinogen III. Uroporphyrinogen III <=> Coproporphyrinogen III + 4 CO2 (R03197, EC 4.1.1.37). Catalysed by uroporphyrinogen decarboxylase: Tery_1714.
8) Coproporphyrinogen III <=> Protoporphyrinogen IX. Coproporphyrinogen III + Oxygen <=> Protoporphyrinogen IX + 2 CO2 + 2 H2O (R03220, EC 1.3.3.3). Catalysed by coproporphyrinogen III oxidase: Tery_1166.
9) Protoporphyrinogen IX <=> Protoporphyrin. Protoporphyrinogen IX + 3 Oxygen <=> Protoporphyrin + 3 Hydrogen peroxide (R03222, EC 1.3.3.4). Catalysed by protoporphyrinogen/coproporphyrinogen III oxidase: Tery_2218.
10) Protoporphyrin <=> Heme. Protoporphyrin + Fe2+ <=> Heme + 2 H+ (R00310, EC 4.98.1.1). Catalysed by protoporphyrin/coproporphyrin ferrochelatase: Tery_0602, Tery_4313.

Phylloquinone biosynthesis, chorismate (+ phytyl-PP) => phylloquinol (module M00932, complete in this genome):
1) Chorismate <=> Isochorismate (R01717, EC 5.4.4.2). Catalysed by menaquinone-specific isochorismate synthase: Tery_4072.
2) Isochorismate <=> 2-Succinyl-5-enolpyruvyl-6-hydroxy-3-cyclohexene-1-carboxylate. Isochorismate + 2-Oxoglutarate <=> 2-Succinyl-5-enolpyruvyl-6-hydroxy-3-cyclohexene-1-carboxylate + CO2 (R08165, EC 2.2.1.9). Catalysed by 2-succinyl-5-enolpyruvyl-6-hydroxy-3-cyclohexene-1-carboxylate synthase: Tery_4077.
